One subsystem of AGORA 1.03 Lactobacillus plantarum JDM1, a genome-scale metabolic model of Lactobacillus plantarum JDM1: 10 reactions.

reaction | equation | compartment | EC | gene rule | PMID
Cobinamide adenyltransferase | ATP + Cobinamide + H+ <-> Adenosyl cobinamide + triphosphate(5-) | cytosol | 2.5.1.17 | - | -
Adenosyl cobinamide kinase (GTP) | Adenosyl cobinamide + GTP -> Adenosyl cobinamide phosphate + GDP + H+ | cytosol | - | - | -
Adenosyl cobinamide phosphate guanyltransferase | Adenosyl cobinamide phosphate + GTP + H+ -> Adenosine-GDP-cobinamide + Diphosphate | cytosol | 2.7.7.62 | - | -
Adenosylcobalamin 5-phosphate synthase | Adenosine-GDP-cobinamide + N1-(alpha-D-ribosyl)-5,6-dimethylbenzimidazole -> Adenosylcobalamin + GMP + H+ | cytosol | 2.7.8.26 | - | -
Oxygen Independent coproporphyrinogen-III oxidase | 2 S-Adenosyl-L-methionine + Coproporphyrinogen III -> 2 CO2 + 2 5-Deoxyadenosine + 2 L-methionine + Protoporphyrinogen IX | cytosol | 1.3.98.3, 1.3.99.22 | - | -
protoporphyrinogen oxidase (anaerobic) | 3 Fumarate + Protoporphyrinogen IX -> Protoporphyrin + 3 Succinate | cytosol | 1.3.3.4 | - | -
alpha-ribazole 5-phosphate phosphatase | N1-(5-Phospho-alpha-D-ribosyl)-5,6-dimethylbenzimidazole + H2O -> phosphate + N1-(alpha-D-ribosyl)-5,6-dimethylbenzimidazole | cytosol | 3.1.3.73 | - | -
uroporphyrinogen methyltransferase | 2 S-Adenosyl-L-methionine + Uroporphyrinogen III -> 2 S-Adenosyl-L-homocysteine + dihydrosirohydrochlorin + H+ | cytosol | 2.1.1.107 | - | -
sirohydrochlorin dehydrogenase (NAD) | dihydrosirohydrochlorin + NAD+ -> H+ + NADH + sirohydrochlorin | cytosol | 1.3.1.76 | - | -
sirohydrochlorin ferrochelatase | Fe2+ + sirohydrochlorin -> 3 H+ + Siroheme | cytosol | 4.99.1.4 | - | -

Subsystem: Vitamin B12 metabolism